One subsystem of AGORA2 Streptococcus agalactiae CCUG 38383, a genome-scale metabolic model of Streptococcus agalactiae CCUG 38383, version 2.01: 19 reactions and 15 genes.

1. homoserine O-trans-acetylase, EC 2.3.1.31
   Acetyl-CoA + L-homoserine ⇌ O-Acetyl-L-homoserine + CoA  (cytosol)
   MetaNetX MNXR3046

2. O-Acetyl-L-homoserine acetate-lyase, EC 2.5.1.49
   O-Acetyl-L-homoserine + Reduced thioredoxin + thiosulfate(2-) ⇌ Acetate + H+ + L-homocysteine + Sulfite + Oxidized thioredoxin  (cytosol)
   MetaNetX MNXR93985

3. cysteine synthase (Thiosulfate), EC 2.5.1.47
   O-Acetyl-L-serine + Reduced thioredoxin + thiosulfate(2-) ⇌ Acetate + L-cysteine + H+ + Sulfite + Oxidized thioredoxin  (cytosol)
   Genes: SAG0066_09145
   MetaNetX MNXR82091

4. Cysteine Desulfhydrase, EC 4.4.1.1
   L-cysteine + H2O → Hydrogen sulfide + Ammonium + Pyruvate  (cytosol)
   Genes: SAG0066_09775
   MetaNetX MNXR82085

5. cysteine synthase, EC 2.5.1.47
   O-Acetyl-L-serine + Hydrogen sulfide → Acetate + L-cysteine + H+  (cytosol)
   Genes: 1154815.3.150_5.peg
   MetaNetX MNXR30965

6. L-methionine-S-oxide reductase, reversible, EC 1.8.4.13, 1.8.4.14
   L-Methionine Sulfoxide + Reduced thioredoxin ⇌ H2O + L-methionine + Oxidized thioredoxin  (cytosol)
   Genes: SAG0066_06165
   MetaNetX MNXR83306

7. Methionine Adenosyltransferase, EC 2.5.1.6
   ATP + H2O + L-methionine → S-Adenosyl-L-methionine + phosphate + Diphosphate  (cytosol)
   Genes: SAG0066_01225
   Rhea 21083; KEGG R00177; MetaNetX MNXR101407

8. Methyltransferase, EC 2.1.1.-
   5 Methyltetrahydropteroyltri L glutamate + S-Adenosyl-L-homocysteine + H+ ⇌ S-Adenosyl-L-methionine + Tetrahydropteroyltri L glutamate  (cytosol)
   Genes: SAG0066_03090
   MetaNetX MNXR29256

9. homocysteine S-methyltransferase, EC 2.1.1.10
   S-Adenosyl-L-methionine + L-homocysteine → S-Adenosyl-L-homocysteine + H+ + L-methionine  (cytosol)
   Genes: 1154815.3.1358.peg
   MetaNetX MNXR2929

10. Adenosylhomocysteinase, EC 3.3.1.1
   S-Adenosyl-L-homocysteine + H2O ⇌ Adenosine + L-homocysteine  (cytosol)
   MetaNetX MNXR578

11. Cystathionine Beta-Synthase, EC 4.2.1.22
   L-homocysteine + L-serine → L-cystathionine + H2O  (cytosol)
   Genes: 1154815.3.150_5.peg
   Rhea 10115; KEGG R01290; MetaNetX MNXR97019

12. cystathionine b-lyase, EC 4.4.1.8
   L-cystathionine + H2O → L-homocysteine + Ammonium + Pyruvate  (cytosol)
   Genes: 1154815.3.115_18.peg
   MetaNetX MNXR93712

13. Homocysteine Methyltransferase, EC 2.1.1.10
   L-homocysteine + S-Methyl-L-methionine → H+ + 2 L-methionine  (cytosol)
   Genes: SAG0066_03420
   MetaNetX MNXR2930

14. Methionine Synthase, EC 2.1.1.13
   5-Methyltetrahydrofolate + L-homocysteine → H+ + L-methionine + 5,6,7,8-Tetrahydrofolate  (cytosol)
   Rhea 11175; KEGG R00946; MetaNetX MNXR101481

15. 5 methyltetrahydropteroyltriglutamate homocysteine S methyltransferase, EC 2.1.1.14
   5 Methyltetrahydropteroyltri L glutamate + L-homocysteine → L-methionine + Tetrahydropteroyltri L glutamate  (cytosol)
   Genes: 1154815.3.1546_18.peg
   MetaNetX MNXR7613

16. S-adenosylhomocysteine nucleosidase reversible, EC 3.2.2.9
   S-Adenosyl-L-homocysteine + H2O ⇌ Adenine + S-Ribosyl-L-homocysteine  (cytosol)
   Genes: SAG0066_06055 and SAG0066_06055
   MetaNetX MNXR579

17. S-ribosylhomocysteine cleavage enzyme, EC 4.4.1.21
   S-Ribosyl-L-homocysteine → 4,5-dihydroxy-2,3-pentanedione + L-homocysteine  (cytosol)
   Genes: SAG0066_09280
   MetaNetX MNXR4623

18. Serine acetyltransferase (EC 2.3.1.30)
   Acetyl-CoA + L-serine → O-Acetyl-L-serine + CoA  (cytosol)
   Genes: 1154815.3.595_1.peg
   MetaNetX MNXR4808

19. L-Serine Ammonia-Lyase Ec:4.3.1.17
   L-serine → Ammonium + Pyruvate  (cytosol)
   Genes: SAG0066_08150 and SAG0066_08155
   MetaNetX MNXR84190

Subsystem: Methionine and cysteine metabolism